Propanoate metabolism - Acinetobacter sp. LUNF3
KEGG pathway acif00640
Organism: Acinetobacter sp. LUNF3 (Prokaryotes > Bacteria > other Gammaproteobacteria > Acinetobacter)
Derived from the reference map by orthology, which does not show that the pathway is active here.
Only part of this genome's gene assignments is listed here.
Class: Metabolism > Carbohydrate metabolism

Reactions:
Propenoyl-CoA <=> 3-Hydroxypropionyl-CoA. 3-Hydroxypropionyl-CoA <=> Propenoyl-CoA + H2O (R03045, EC 4.2.1.17). Catalysed by 3-hydroxyacyl-CoA dehydrogenase / enoyl-CoA hydratase / 3-hydroxybutyryl-CoA epimerase / enoyl-CoA isomerase: fadB (MN200_01720).
Oxaloacetate + Propanoyl-CoA <=> 2-Methylcitrate. 2-Methylcitrate + CoA <=> Propanoyl-CoA + Oxaloacetate + H2O (R00931, EC 2.3.3.5). Catalysed by 2-methylcitrate synthase: prpC (MN200_09400).
2-Methylcitrate => 2-Methyl-trans-aconitate. 2-Methylcitrate <=> 2-Methyl-trans-aconitate + H2O (R11263, EC 4.2.1.117). Catalysed by 2-methylcitrate dehydratase (2-methyl-trans-aconitate forming): acnD (MN200_12875).
2-Methyl-trans-aconitate <=> (Z)-But-2-ene-1,2,3-tricarboxylate (R11264, EC 5.3.3.-). Catalysed by 2-methylaconitate isomerase: prpF (MN200_04600).
(2S,3R)-3-Hydroxybutane-1,2,3-tricarboxylate <=> Succinate. (2S,3R)-3-Hydroxybutane-1,2,3-tricarboxylate <=> Pyruvate + Succinate (R00409, EC 4.1.3.30). Catalysed by methylisocitrate lyase: prpB (MN200_09405).
Propanoyl phosphate <=> Propanoyl-CoA. Propanoyl-CoA + Orthophosphate <=> Propanoyl phosphate + CoA (R00921, EC 2.3.1.8). Catalysed by phosphate acetyltransferase: pta (MN200_02725).
Enzyme N6-(dihydrolipoyl)lysine => Enzyme N6-(lipoyl)lysine. Enzyme N6-(dihydrolipoyl)lysine + NAD+ <=> Enzyme N6-(lipoyl)lysine + NADH + H+ (R07618, EC 1.8.1.4). Catalysed by dihydrolipoyl dehydrogenase: MN200_13775.
Acetyl-CoA => Malonyl-CoA. ATP + Acetyl-CoA + HCO3- <=> ADP + Orthophosphate + Malonyl-CoA (R00742, EC 6.4.1.2). Catalysed by acetyl-CoA carboxylase, biotin carboxylase subunit: accC (MN200_08525); acetyl-CoA carboxylase carboxyl transferase subunit beta: accD (MN200_13265); acetyl-CoA carboxylase biotin carboxyl carrier protein: accB (MN200_08520).
Succinate <=> Succinyl-CoA. ATP + Succinate + CoA <=> ADP + Orthophosphate + Succinyl-CoA (R00405, EC 6.2.1.5). Catalysed by succinyl-CoA synthetase alpha subunit: sucD (MN200_11905); succinyl-CoA synthetase beta subunit: sucC (MN200_11910).

Modules complete in this genome:
Methylcitrate cycle (M00982)
